One subsystem of SRR9205841.asm1 (Gibbons-Lab/2021_microbiome_course_data), a genome-scale metabolic model of an organism or community that the file does not name: 27 reactions and 42 genes.
The model file names no subsystems; reactions are grouped by the subsystem or pathway that their identifiers have in BiGG, VMH, KEGG or MetaCyc, so a group may be only a fragment of its pathway.

- 2-Amino-4-hydroxy-6-(erythro-1,2,3-trihydroxypropyl)dihydropteridine triphosphate + 3 H2O → Dihydroneopterin + 2 H+ + 3 Phosphate in the cytosol. Alkaline phosphatase (Dihydroneopterin), encoded by k141_443_350.
- GTP + 3 H2O → 2 5 Diamino 6 hydroxy 4 5 phosphoribosylamino pyrimidine + Formate + 2 H+ + Diphosphate in the cytosol. GTP cyclohydrolase II, encoded by k141_273_6.
- ATP + GTP → AMP + Guanosine 3'-diphosphate 5'-triphosphate + H+ in the cytosol. ATP:GTP 3'-diphosphotransferase (EC 2.7.6.5), encoded by k141_202_115 or k141_206_54.
- 4-Methyl-5-(2-hydroxyethyl)-thiazole + ATP → 4-Methyl-5-(2-phosphoethyl)-thiazole + ADP + H+ in the cytosol. Hydroxyethylthiazole kinase, encoded by k141_167_13.
- 4-Amino-5-hydroxymethyl-2-methylpyrimidine + ATP → 4-Amino-2-methyl-5-phosphomethylpyrimidine + ADP + H+ in the cytosol. Hydroxymethylpyrimidine kinase (ATP), encoded by k141_434_110.
- 6-hydroxymethyl dihydropterin + ATP → 6-hydroxymethyl-dihydropterin pyrophosphate + AMP + H+ in the cytosol. 6-hydroxymethyl-dihydropterin pyrophosphokinase, encoded by k141_120_58.
- ATP + H+ + Lipoate → Lipoyl-AMP + Diphosphate in the cytosol. Lipoate-ATP adenylate transferase, encoded by k141_477_25 or k141_551_16.
- H2O + NMN → Phosphate + N Ribosylnicotinamide in the cytosol. Nicotinamide ribonucleotide phosphohydrolase, encoded by k141_541_21.
- Phosphate + N Ribosylnicotinamide ⇌ Nicotinamide + Alpha-D-Ribose 1-phosphate + H+ in the cytosol. Purine-nucleoside phosphorylase, encoded by k141_551_15.
- Nicotinate D-ribonucleoside + Phosphate ⇌ Nicotinate + Alpha-D-Ribose 1-phosphate + H+ in the cytosol. Nucleotide phosphatase, encoded by k141_551_15.
- Beta-Alanine + ATP + (R)-Pantoate → AMP + (R)-Pantothenate + Diphosphate + H+ in the cytosol. Pantothenate synthase, encoded by k141_310_82.
- D-4'-Phosphopantothenate + CTP + L-Cysteine → N-((R)-4-Phosphopantothenoyl)-L-cysteine + CMP + Diphosphate + H+ in the cytosol. Phosphopantothenate-cysteine ligase, encoded by k141_104_10.
- ATP + Pyridoxal → ADP + Pyridoxal 5'-phosphate + H+ in the cytosol. Pyridoxal kinase, encoded by k141_424_146.
- ATP + Riboflavin C17H20N4O6 → ADP + FMN C17H19N4O9P + H+ in the cytosol. Riboflavin kinase, encoded by k141_13_91.
- ATP + FMN C17H19N4O9P + H+ → Flavin adenine dinucleotide oxidized + Diphosphate in the cytosol. FMN adenylyltransferase, encoded by k141_13_91.
- 4-(1-D-Ribitylamino)-5-aminouracil + 3,4-dihydroxy-2-butanone 4-phosphate → 6,7-Dimethyl-8-(1-D-ribityl)lumazine + 2 H2O + Phosphate in the cytosol. Riboflavin synthase, encoded by k141_532_224.
- Fe2+ + Staphyloferrin A ⇌ Iron bound extracellular staphyloferrin A in the extracellular space. Staphyloferrin A Mediated Iron Acquisition, encoded by k141_106_38 and k141_532_386 and k141_532_388.
- Fe2+ + Staphyloferrin B ⇌ Iron bound extracellular staphyloferrin B in the extracellular space. Staphyloferrin B Mediated Iron Acquisition, encoded by k141_106_38 and k141_532_386 and k141_532_388.
- 2 Superoxide anion + 2 H+ → Hydrogen peroxide + O2 in the cytosol. Superoxide dismutase, encoded by k141_12_60.
- Hydrogen peroxide + Reduced thioredoxin → 2 H2O + Oxidized thioredoxin in the cytosol. Hydrogen peroxide reductase (thioredoxin) (EC 1.11.1.15, 1.11.1.16), encoded by k141_291_4 or k141_297_1 or k141_363_9 or k141_375_60 or k141_532_211 or (k141_180_45 and k141_291_4) or (k141_200_73 and k141_297_1) or (k141_200_73 and k141_375_60) or (k141_200_73 and k141_38_34) or (k141_200_73 and k141_404_34) or (k141_222_1 and k141_297_1) or (k141_222_1 and k141_404_34) or (k141_243_74 and k141_375_60) or (k141_243_74 and k141_404_34) or (k141_243_74 and k141_554_52) or (k141_291_4 and k141_297_1) or (k141_291_4 and k141_532_211) or (k141_363_9 and k141_532_211) or (k141_397_120 and k141_532_211) or (k141_291_4 and k141_297_1 and k141_532_211) or (k141_375_60 and k141_532_211 and k141_532_407) or (k141_375_60 and k141_532_406 and k141_532_407) or (k141_38_34 and k141_532_211 and k141_532_407) or (k141_38_34 and k141_532_406 and k141_532_407).
- ATP + L-Cysteine + 1-deoxy-D-xylulose 5-phosphate + L-Tyrosine → 4-Hydroxy-benzyl alcohol + 4-Methyl-5-(2-phosphoethyl)-thiazole + L-Alanine + AMP + CO2 + H2O + Diphosphate + H+ in the cytosol. Thiazole phosphate synthesis, encoded by k141_200_26.
- 2 S-Adenosyl-L-methionine + Uroporphyrinogen III → 2 S-Adenosyl-L-homocysteine + Dihydrosirohydrochlorin + H+ in the cytosol. Uroporphyrinogen methyltransferase, encoded by k141_532_513.
- GcvH N6-(lipoyl)lysine + Glycine + H+ → CO2 + S-Aminomethyldihydrolipoylprotein (gcvH) in the cytosol. Glycine-cleavage complex, encoded by k141_13_78 and k141_525_268.
- S-Aminomethyldihydrolipoylprotein (gcvH) + 5,6,7,8-Tetrahydrofolate → Dihydrolipolprotein (gcvH) + 5,10-Methylenetetrahydrofolate + Ammonium in the cytosol. Glycine cleavage complex, encoded by k141_13_78 and k141_243_96.
- Dihydrolipolprotein (gcvH) + Nicotinamide adenine dinucleotide ⇌ GcvH N6-(lipoyl)lysine + H+ + Nicotinamide adenine dinucleotide - reduced in the cytosol. Glycine-cleavage complex, encoded by k141_120_84 and k141_13_78.
- N-Lipoyl gcvh-L protein + Nicotinamide adenine dinucleotide → N-Lipoyl ADP-ribose gcvh-L protein + Nicotinamide in the cytosol. GcvH-L complex ADP ribosylation, no gene assigned.
- N-Lipoyl ADP-ribose gcvh-L protein + H2O → ADPribose + N-Lipoyl gcvh-L protein + H+ in the cytosol. GcvH-L complex reverse ADP ribosylation, encoded by k141_446_26.

Subsystem: Cofactor and Prosthetic Group Metabolism